Reactions with no subsystem in Saccharomyces cerevisiae S288C (part 17 of 20)
Subsystem of ecYeastGEM_LpH (SysBioChalmers/workshops), a genome-scale metabolic model of Saccharomyces cerevisiae S288C. It holds 4272 reactions and 1137 genes.

3491. triglyceride (1-16:0, 2-16:1, 3-16:0) [endoplasmic reticulum membrane] SLIME rxn
   triglyceride (1-16:0, 2-16:1, 3-16:0) [endoplasmic reticulum membrane] => 0.80532 triglyceride backbone [endoplasmic reticulum membrane] + 0.512858 C16:0 chain [cytoplasm] + 0.254413 C16:1 chain [cytoplasm]

3492. triglyceride transport, ER membrane-cytoplasm
   triglyceride backbone [endoplasmic reticulum membrane] => triglyceride backbone [cytoplasm]

3493. triglyceride transport, ER membrane-cytoplasm (reversible)
   triglyceride backbone [cytoplasm] => triglyceride backbone [endoplasmic reticulum membrane]

3494. triglyceride (1-16:0, 2-18:1, 3-16:0) [endoplasmic reticulum membrane] SLIME rxn
   triglyceride (1-16:0, 2-18:1, 3-16:0) [endoplasmic reticulum membrane] => 0.833373 triglyceride backbone [endoplasmic reticulum membrane] + 0.512858 C16:0 chain [cytoplasm] + 0.282467 C18:1 chain [cytoplasm]

3495. triglyceride (1-16:1, 2-16:1, 3-16:0) [endoplasmic reticulum membrane] SLIME rxn
   triglyceride (1-16:1, 2-16:1, 3-16:0) [endoplasmic reticulum membrane] => 0.803304 triglyceride backbone [endoplasmic reticulum membrane] + 0.256429 C16:0 chain [cytoplasm] + 0.508826 C16:1 chain [cytoplasm]

3496. triglyceride (1-16:1, 2-18:1, 3-16:0) [endoplasmic reticulum membrane] SLIME rxn
   triglyceride (1-16:1, 2-18:1, 3-16:0) [endoplasmic reticulum membrane] => 0.831358 triglyceride backbone [endoplasmic reticulum membrane] + 0.256429 C16:0 chain [cytoplasm] + 0.254413 C16:1 chain [cytoplasm] + 0.282467 C18:1 chain [cytoplasm]

3497. triglyceride (1-18:0, 2-16:1, 3-16:0) [endoplasmic reticulum membrane] SLIME rxn
   triglyceride (1-18:0, 2-16:1, 3-16:0) [endoplasmic reticulum membrane] => 0.833373 triglyceride backbone [endoplasmic reticulum membrane] + 0.256429 C16:0 chain [cytoplasm] + 0.254413 C16:1 chain [cytoplasm] + 0.284483 C18:0 chain [cytoplasm]

3498. triglyceride (1-18:0, 2-18:1, 3-16:0) [endoplasmic reticulum membrane] SLIME rxn
   triglyceride (1-18:0, 2-18:1, 3-16:0) [endoplasmic reticulum membrane] => 0.861427 triglyceride backbone [endoplasmic reticulum membrane] + 0.256429 C16:0 chain [cytoplasm] + 0.284483 C18:0 chain [cytoplasm] + 0.282467 C18:1 chain [cytoplasm]

3499. triglyceride (1-18:1, 2-16:1, 3-16:0) [endoplasmic reticulum membrane] SLIME rxn
   triglyceride (1-18:1, 2-16:1, 3-16:0) [endoplasmic reticulum membrane] => 0.831358 triglyceride backbone [endoplasmic reticulum membrane] + 0.256429 C16:0 chain [cytoplasm] + 0.254413 C16:1 chain [cytoplasm] + 0.282467 C18:1 chain [cytoplasm]

3500. triglyceride (1-18:1, 2-18:1, 3-16:0) [endoplasmic reticulum membrane] SLIME rxn
   triglyceride (1-18:1, 2-18:1, 3-16:0) [endoplasmic reticulum membrane] => 0.859411 triglyceride backbone [endoplasmic reticulum membrane] + 0.256429 C16:0 chain [cytoplasm] + 0.564934 C18:1 chain [cytoplasm]

3501. triglyceride (1-16:0, 2-16:1, 3-16:1) [endoplasmic reticulum membrane] SLIME rxn
   triglyceride (1-16:0, 2-16:1, 3-16:1) [endoplasmic reticulum membrane] => 0.803304 triglyceride backbone [endoplasmic reticulum membrane] + 0.256429 C16:0 chain [cytoplasm] + 0.508826 C16:1 chain [cytoplasm]

3502. triglyceride (1-16:0, 2-18:1, 3-16:1) [endoplasmic reticulum membrane] SLIME rxn
   triglyceride (1-16:0, 2-18:1, 3-16:1) [endoplasmic reticulum membrane] => 0.831358 triglyceride backbone [endoplasmic reticulum membrane] + 0.256429 C16:0 chain [cytoplasm] + 0.254413 C16:1 chain [cytoplasm] + 0.282467 C18:1 chain [cytoplasm]

3503. triglyceride (1-16:1, 2-16:1, 3-16:1) [endoplasmic reticulum membrane] SLIME rxn
   triglyceride (1-16:1, 2-16:1, 3-16:1) [endoplasmic reticulum membrane] => 0.801288 triglyceride backbone [endoplasmic reticulum membrane] + 0.763239 C16:1 chain [cytoplasm]

3504. triglyceride (1-16:1, 2-18:1, 3-16:1) [endoplasmic reticulum membrane] SLIME rxn
   triglyceride (1-16:1, 2-18:1, 3-16:1) [endoplasmic reticulum membrane] => 0.829342 triglyceride backbone [endoplasmic reticulum membrane] + 0.508826 C16:1 chain [cytoplasm] + 0.282467 C18:1 chain [cytoplasm]

3505. triglyceride (1-18:0, 2-16:1, 3-16:1) [endoplasmic reticulum membrane] SLIME rxn
   triglyceride (1-18:0, 2-16:1, 3-16:1) [endoplasmic reticulum membrane] => 0.831358 triglyceride backbone [endoplasmic reticulum membrane] + 0.508826 C16:1 chain [cytoplasm] + 0.284483 C18:0 chain [cytoplasm]

3506. triglyceride (1-18:0, 2-18:1, 3-16:1) [endoplasmic reticulum membrane] SLIME rxn
   triglyceride (1-18:0, 2-18:1, 3-16:1) [endoplasmic reticulum membrane] => 0.859411 triglyceride backbone [endoplasmic reticulum membrane] + 0.254413 C16:1 chain [cytoplasm] + 0.284483 C18:0 chain [cytoplasm] + 0.282467 C18:1 chain [cytoplasm]

3507. triglyceride (1-18:1, 2-16:1, 3-16:1) [endoplasmic reticulum membrane] SLIME rxn
   triglyceride (1-18:1, 2-16:1, 3-16:1) [endoplasmic reticulum membrane] => 0.829342 triglyceride backbone [endoplasmic reticulum membrane] + 0.508826 C16:1 chain [cytoplasm] + 0.282467 C18:1 chain [cytoplasm]

3508. triglyceride (1-18:1, 2-18:1, 3-16:1) [endoplasmic reticulum membrane] SLIME rxn
   triglyceride (1-18:1, 2-18:1, 3-16:1) [endoplasmic reticulum membrane] => 0.857395 triglyceride backbone [endoplasmic reticulum membrane] + 0.254413 C16:1 chain [cytoplasm] + 0.564934 C18:1 chain [cytoplasm]

3509. triglyceride (1-16:0, 2-16:1, 3-18:0) [endoplasmic reticulum membrane] SLIME rxn
   triglyceride (1-16:0, 2-16:1, 3-18:0) [endoplasmic reticulum membrane] => 0.833373 triglyceride backbone [endoplasmic reticulum membrane] + 0.256429 C16:0 chain [cytoplasm] + 0.254413 C16:1 chain [cytoplasm] + 0.284483 C18:0 chain [cytoplasm]

3510. triglyceride (1-16:0, 2-18:1, 3-18:0) [endoplasmic reticulum membrane] SLIME rxn
   triglyceride (1-16:0, 2-18:1, 3-18:0) [endoplasmic reticulum membrane] => 0.861427 triglyceride backbone [endoplasmic reticulum membrane] + 0.256429 C16:0 chain [cytoplasm] + 0.284483 C18:0 chain [cytoplasm] + 0.282467 C18:1 chain [cytoplasm]

3511. triglyceride (1-16:1, 2-16:1, 3-18:0) [endoplasmic reticulum membrane] SLIME rxn
   triglyceride (1-16:1, 2-16:1, 3-18:0) [endoplasmic reticulum membrane] => 0.831358 triglyceride backbone [endoplasmic reticulum membrane] + 0.508826 C16:1 chain [cytoplasm] + 0.284483 C18:0 chain [cytoplasm]

3512. triglyceride (1-16:1, 2-18:1, 3-18:0) [endoplasmic reticulum membrane] SLIME rxn
   triglyceride (1-16:1, 2-18:1, 3-18:0) [endoplasmic reticulum membrane] => 0.859411 triglyceride backbone [endoplasmic reticulum membrane] + 0.254413 C16:1 chain [cytoplasm] + 0.284483 C18:0 chain [cytoplasm] + 0.282467 C18:1 chain [cytoplasm]

3513. triglyceride (1-18:0, 2-16:1, 3-18:0) [endoplasmic reticulum membrane] SLIME rxn
   triglyceride (1-18:0, 2-16:1, 3-18:0) [endoplasmic reticulum membrane] => 0.861427 triglyceride backbone [endoplasmic reticulum membrane] + 0.254413 C16:1 chain [cytoplasm] + 0.568965 C18:0 chain [cytoplasm]

3514. triglyceride (1-18:0, 2-18:1, 3-18:0) [endoplasmic reticulum membrane] SLIME rxn
   triglyceride (1-18:0, 2-18:1, 3-18:0) [endoplasmic reticulum membrane] => 0.889481 triglyceride backbone [endoplasmic reticulum membrane] + 0.568965 C18:0 chain [cytoplasm] + 0.282467 C18:1 chain [cytoplasm]

3515. triglyceride (1-18:1, 2-16:1, 3-18:0) [endoplasmic reticulum membrane] SLIME rxn
   triglyceride (1-18:1, 2-16:1, 3-18:0) [endoplasmic reticulum membrane] => 0.859411 triglyceride backbone [endoplasmic reticulum membrane] + 0.254413 C16:1 chain [cytoplasm] + 0.284483 C18:0 chain [cytoplasm] + 0.282467 C18:1 chain [cytoplasm]

3516. triglyceride (1-18:1, 2-18:1, 3-18:0) [endoplasmic reticulum membrane] SLIME rxn
   triglyceride (1-18:1, 2-18:1, 3-18:0) [endoplasmic reticulum membrane] => 0.887465 triglyceride backbone [endoplasmic reticulum membrane] + 0.284483 C18:0 chain [cytoplasm] + 0.564934 C18:1 chain [cytoplasm]

3517. triglyceride (1-16:0, 2-16:1, 3-18:1) [endoplasmic reticulum membrane] SLIME rxn
   triglyceride (1-16:0, 2-16:1, 3-18:1) [endoplasmic reticulum membrane] => 0.831358 triglyceride backbone [endoplasmic reticulum membrane] + 0.256429 C16:0 chain [cytoplasm] + 0.254413 C16:1 chain [cytoplasm] + 0.282467 C18:1 chain [cytoplasm]

3518. triglyceride (1-16:0, 2-18:1, 3-18:1) [endoplasmic reticulum membrane] SLIME rxn
   triglyceride (1-16:0, 2-18:1, 3-18:1) [endoplasmic reticulum membrane] => 0.859411 triglyceride backbone [endoplasmic reticulum membrane] + 0.256429 C16:0 chain [cytoplasm] + 0.564934 C18:1 chain [cytoplasm]

3519. triglyceride (1-16:1, 2-16:1, 3-18:1) [endoplasmic reticulum membrane] SLIME rxn
   triglyceride (1-16:1, 2-16:1, 3-18:1) [endoplasmic reticulum membrane] => 0.829342 triglyceride backbone [endoplasmic reticulum membrane] + 0.508826 C16:1 chain [cytoplasm] + 0.282467 C18:1 chain [cytoplasm]

3520. triglyceride (1-16:1, 2-18:1, 3-18:1) [endoplasmic reticulum membrane] SLIME rxn
   triglyceride (1-16:1, 2-18:1, 3-18:1) [endoplasmic reticulum membrane] => 0.857395 triglyceride backbone [endoplasmic reticulum membrane] + 0.254413 C16:1 chain [cytoplasm] + 0.564934 C18:1 chain [cytoplasm]

3521. triglyceride (1-18:0, 2-16:1, 3-18:1) [endoplasmic reticulum membrane] SLIME rxn
   triglyceride (1-18:0, 2-16:1, 3-18:1) [endoplasmic reticulum membrane] => 0.859411 triglyceride backbone [endoplasmic reticulum membrane] + 0.254413 C16:1 chain [cytoplasm] + 0.284483 C18:0 chain [cytoplasm] + 0.282467 C18:1 chain [cytoplasm]

3522. triglyceride (1-18:0, 2-18:1, 3-18:1) [endoplasmic reticulum membrane] SLIME rxn
   triglyceride (1-18:0, 2-18:1, 3-18:1) [endoplasmic reticulum membrane] => 0.887465 triglyceride backbone [endoplasmic reticulum membrane] + 0.284483 C18:0 chain [cytoplasm] + 0.564934 C18:1 chain [cytoplasm]

3523. triglyceride (1-18:1, 2-16:1, 3-18:1) [endoplasmic reticulum membrane] SLIME rxn
   triglyceride (1-18:1, 2-16:1, 3-18:1) [endoplasmic reticulum membrane] => 0.857395 triglyceride backbone [endoplasmic reticulum membrane] + 0.254413 C16:1 chain [cytoplasm] + 0.564934 C18:1 chain [cytoplasm]

3524. triglyceride (1-18:1, 2-18:1, 3-18:1) [endoplasmic reticulum membrane] SLIME rxn
   triglyceride (1-18:1, 2-18:1, 3-18:1) [endoplasmic reticulum membrane] => 0.885449 triglyceride backbone [endoplasmic reticulum membrane] + 0.8474 C18:1 chain [cytoplasm]

3525. (1->3)-beta-D-glucan transport
   (1->3)-beta-D-glucan [cell envelope] => (1->3)-beta-D-glucan [cytoplasm]

3526. (1->3)-beta-D-glucan transport (reversible)
   (1->3)-beta-D-glucan [cytoplasm] => (1->3)-beta-D-glucan [cell envelope]

3527. 1D-myo-inositol 1-phosphate transport
   1D-myo-inositol 1-phosphate [endoplasmic reticulum] => 1D-myo-inositol 1-phosphate [cytoplasm]

3528. 1D-myo-inositol 1-phosphate transport (reversible)
   1D-myo-inositol 1-phosphate [cytoplasm] => 1D-myo-inositol 1-phosphate [endoplasmic reticulum]

3529. 2-dehydro-3-deoxy-D-arabino-heptonate7-phohsphate transport
   7-phospho-2-dehydro-3-deoxy-D-arabino-heptonic acid [cytoplasm] => 7-phospho-2-dehydro-3-deoxy-D-arabino-heptonic acid [mitochondrion]

3530. 2-dehydro-3-deoxy-D-arabino-heptonate7-phohsphate transport (reversible)
   7-phospho-2-dehydro-3-deoxy-D-arabino-heptonic acid [mitochondrion] => 7-phospho-2-dehydro-3-deoxy-D-arabino-heptonic acid [cytoplasm]

3531. 2-dehydropantoate transport
   2-dehydropantoate [cytoplasm] => 2-dehydropantoate [mitochondrion]

3532. 2-dehydropantoate transport (reversible)
   2-dehydropantoate [mitochondrion] => 2-dehydropantoate [cytoplasm]

3533. 2-isopropylmalate transport
   2-isopropylmalate [cytoplasm] => 2-isopropylmalate [extracellular]

3534. 2-isopropylmalate transport (reversible)
   2-isopropylmalate [extracellular] => 2-isopropylmalate [cytoplasm]

3535. 2-isopropylmalate transport
   2-isopropylmalate [cytoplasm] => 2-isopropylmalate [mitochondrion]
   Genes: OAC1 [YKL120W]

3536. 2-isopropylmalate transport (reversible)
   2-isopropylmalate [mitochondrion] => 2-isopropylmalate [cytoplasm]
   Genes: OAC1 [YKL120W]

3537. 2-methyl-1-butanol transport
   2-methylbutanol [cytoplasm] => 2-methylbutanol [extracellular]

3538. 2-methyl-1-butanol transport (reversible)
   2-methylbutanol [extracellular] => 2-methylbutanol [cytoplasm]

3539. 2-methyl-1-butanol transport
   2-methylbutanol [cytoplasm] => 2-methylbutanol [mitochondrion]

3540. 2-methyl-1-butanol transport (reversible)
   2-methylbutanol [mitochondrion] => 2-methylbutanol [cytoplasm]

3541. 2-methylbutanal transport
   2-methylbutanal [cytoplasm] => 2-methylbutanal [extracellular]

3542. 2-methylbutanal transport (reversible)
   2-methylbutanal [extracellular] => 2-methylbutanal [cytoplasm]

3543. 2-methylbutanal transport
   2-methylbutanal [cytoplasm] => 2-methylbutanal [mitochondrion]

3544. 2-methylbutanal transport (reversible)
   2-methylbutanal [mitochondrion] => 2-methylbutanal [cytoplasm]

3545. 2-methylpropanal transport
   isobutyraldehyde [cytoplasm] => isobutyraldehyde [extracellular]

3546. 2-methylpropanal transport (reversible)
   isobutyraldehyde [extracellular] => isobutyraldehyde [cytoplasm]

3547. 2-methylpropanal transport
   isobutyraldehyde [cytoplasm] => isobutyraldehyde [mitochondrion]

3548. 2-methylpropanal transport (reversible)
   isobutyraldehyde [mitochondrion] => isobutyraldehyde [cytoplasm]

3549. 2-phenylethanol transport
   2-phenylethanol [extracellular] => 2-phenylethanol [cytoplasm]

3550. 2-phenylethanol transport (reversible)
   2-phenylethanol [cytoplasm] => 2-phenylethanol [extracellular]

3551. 2-phenylethanol transport (reversible)
   2-phenylethanol [cytoplasm] => 2-phenylethanol [mitochondrion]

3552. 2-phenylethanol transport
   2-phenylethanol [mitochondrion] => 2-phenylethanol [cytoplasm]

3553. 3-carboxy-4-methyl-2-oxopentanoate transport
   (2S)-2-isopropyl-3-oxosuccinate [cytoplasm] => (2S)-2-isopropyl-3-oxosuccinate [mitochondrion]

3554. 3-carboxy-4-methyl-2-oxopentanoate transport (reversible)
   (2S)-2-isopropyl-3-oxosuccinate [mitochondrion] => (2S)-2-isopropyl-3-oxosuccinate [cytoplasm]

3555. 3-methyl-2-oxopentanoate transport
   (S)-3-methyl-2-oxopentanoate [cytoplasm] => (S)-3-methyl-2-oxopentanoate [mitochondrion]

3556. 3-methyl-2-oxopentanoate transport (reversible)
   (S)-3-methyl-2-oxopentanoate [mitochondrion] => (S)-3-methyl-2-oxopentanoate [cytoplasm]

3557. 3-methyl-oxopentanoate trasport (reversible)
   (S)-3-methyl-2-oxopentanoate [cytoplasm] => (S)-3-methyl-2-oxopentanoate [extracellular]

3558. 3-methyl-oxopentanoate trasport
   (S)-3-methyl-2-oxopentanoate [extracellular] => (S)-3-methyl-2-oxopentanoate [cytoplasm]

3559. 3-methylbutanal transport
   3-methylbutanal [cytoplasm] => 3-methylbutanal [extracellular]

3560. 3-methylbutanal transport (reversible)
   3-methylbutanal [extracellular] => 3-methylbutanal [cytoplasm]

3561. 3-methylbutanal transport
   3-methylbutanal [cytoplasm] => 3-methylbutanal [mitochondrion]

3562. 3-methylbutanal transport (reversible)
   3-methylbutanal [mitochondrion] => 3-methylbutanal [cytoplasm]

3563. 3-octaprenyl-4-hydroxybenzoate transport
   3-hexaprenyl-4-hydroxybenzoic acid [cytoplasm] => 3-hexaprenyl-4-hydroxybenzoic acid [mitochondrion]

3564. 3-octaprenyl-4-hydroxybenzoate transport (reversible)
   3-hexaprenyl-4-hydroxybenzoic acid [mitochondrion] => 3-hexaprenyl-4-hydroxybenzoic acid [cytoplasm]

3565. 3-hexaprenyl-4,5-dihydroxybenzoate hydroxylase (arm)
   3-hexaprenyl-4-hydroxybenzoic acid + 0.5 oxygen => pmet_r_0043  (cytoplasm)
   Genes: YAH1 [YPL252C] or ARH1 [YDR376W]

3566. 4-hydroxy-2-oxoglutarate transport
   4-hydroxy-2-oxoglutarate [cytoplasm] => 4-hydroxy-2-oxoglutarate [mitochondrion]

3567. 4-hydroxy-2-oxoglutarate transport (reversible)
   4-hydroxy-2-oxoglutarate [mitochondrion] => 4-hydroxy-2-oxoglutarate [cytoplasm]

3568. 4-hydroxy-2-oxoglutarate transport
   4-hydroxy-2-oxoglutarate [cytoplasm] => 4-hydroxy-2-oxoglutarate [peroxisome]

3569. 4-hydroxy-2-oxoglutarate transport (reversible)
   4-hydroxy-2-oxoglutarate [peroxisome] => 4-hydroxy-2-oxoglutarate [cytoplasm]

3570. 5'-nucleotidase (dCMP)
   dCMP + H2O => deoxycytidine + phosphate  (cytoplasm)

3571. 7,8-diaminononanoate transport
   7,8-diaminononanoate [extracellular] => 7,8-diaminononanoate [cytoplasm]

3572. 7,8-diaminononanoate transport (reversible)
   7,8-diaminononanoate [cytoplasm] => 7,8-diaminononanoate [extracellular]

3573. ceramide transport
   ceramide-1 (C24) [Golgi] => ceramide-1 (C24) [endoplasmic reticulum]

3574. ceramide transport (reversible)
   ceramide-1 (C24) [endoplasmic reticulum] => ceramide-1 (C24) [Golgi]

3575. ceramide-1 (C24) [Golgi] SLIME rxn
   ceramide-1 (C24) [Golgi] => 0.652142 ceramide backbone [Golgi] + 0.284483 C18:0 chain [cytoplasm] + 0.368644 C24:0 chain [cytoplasm]

3576. ceramide transport
   ceramide-2 (C24) [Golgi] => ceramide-2 (C24) [endoplasmic reticulum]

3577. ceramide transport (reversible)
   ceramide-2 (C24) [endoplasmic reticulum] => ceramide-2 (C24) [Golgi]

3578. ceramide-2 (C24) [Golgi] SLIME rxn
   ceramide-2 (C24) [Golgi] => 0.668141 ceramide backbone [Golgi] + 0.284483 C18:0 chain [cytoplasm] + 0.368644 C24:0 chain [cytoplasm]

3579. ceramide transport
   ceramide-1 (C26) [Golgi] => ceramide-1 (C26) [endoplasmic reticulum]

3580. ceramide transport (reversible)
   ceramide-1 (C26) [endoplasmic reticulum] => ceramide-1 (C26) [Golgi]

3581. ceramide-1 (C26) [Golgi] SLIME rxn
   ceramide-1 (C26) [Golgi] => 0.680196 ceramide backbone [Golgi] + 0.284483 C18:0 chain [cytoplasm] + 0.396698 C26:0 chain [cytoplasm]

3582. ceramide transport
   ceramide-2 (C26) [Golgi] => ceramide-2 (C26) [endoplasmic reticulum]

3583. ceramide transport (reversible)
   ceramide-2 (C26) [endoplasmic reticulum] => ceramide-2 (C26) [Golgi]

3584. ceramide-2 (C26) [Golgi] SLIME rxn
   ceramide-2 (C26) [Golgi] => 0.696195 ceramide backbone [Golgi] + 0.284483 C18:0 chain [cytoplasm] + 0.396698 C26:0 chain [cytoplasm]

3585. cytidylate kinase (dCMP)
   ATP + dCMP => ADP + dCDP  (cytoplasm)

3586. dCDP transport
   dCDP [cytoplasm] => dCDP [nucleus]

3587. dCDP transport (reversible)
   dCDP [nucleus] => dCDP [cytoplasm]

3588. cytidylate kinase (dCMP) (reversible)
   ADP + dCDP => ATP + dCMP  (cytoplasm)

3589. D-arabinose transport
   D-arabinose [extracellular] => D-arabinose [cytoplasm]
   Genes: HXT7 [YDR342C] or HXT4 [YHR092C]

3590. arabinose reductase (D-arabinose)
   D-arabinose + H+ + NADPH => NADP(+) + D-arabinitol  (cytoplasm)

3591. D-arabinitol:NAT 4-oxidoreductase, EC 1.1.1.11
   NAD + D-arabinitol => D-xylulose + H+ + NADH  (cytoplasm)

3592. D-arabinose transport (reversible)
   D-arabinose [cytoplasm] => D-arabinose [extracellular]
   Genes: HXT7 [YDR342C] or HXT4 [YHR092C]

3593. D-erythrose 4-phosphate transport
   D-erythrose 4-phosphate [cytoplasm] => D-erythrose 4-phosphate [mitochondrion]

3594. D-erythrose 4-phosphate transport (reversible)
   D-erythrose 4-phosphate [mitochondrion] => D-erythrose 4-phosphate [cytoplasm]

3595. D-sorbitol transport
   D-glucitol [extracellular] => D-glucitol [cytoplasm]
   Genes: HXT15 [YDL245C] or HXT13 [YEL069C] or HXT16 [YJR158W] or HXT17 [YNR072W]

3596. D-sorbitol transport (reversible)
   D-glucitol [cytoplasm] => D-glucitol [extracellular]
   Genes: HXT15 [YDL245C] or HXT13 [YEL069C] or HXT16 [YJR158W] or HXT17 [YNR072W]

3597. D-xylose transport
   D-xylose [extracellular] => D-xylose [cytoplasm]
   Genes: HXT4 [YHR092C]

3598. D-xylose transport (reversible)
   D-xylose [cytoplasm] => D-xylose [extracellular]
   Genes: HXT4 [YHR092C]

3599. deamino-NAD+ diffusion
   deamido-NAD(+) [cytoplasm] => deamido-NAD(+) [nucleus]

3600. deamino-NAD+ diffusion (reversible)
   deamido-NAD(+) [nucleus] => deamido-NAD(+) [cytoplasm]

3601. dihydrofolate transport
   dihydrofolic acid [cytoplasm] => dihydrofolic acid [mitochondrion]

3602. dihydrofolate transport (reversible)
   dihydrofolic acid [mitochondrion] => dihydrofolic acid [cytoplasm]

3603. dihydropteroate transport
   7,8-dihydropteroate [cytoplasm] => 7,8-dihydropteroate [mitochondrion]

3604. dihydropteroate transport (reversible)
   7,8-dihydropteroate [mitochondrion] => 7,8-dihydropteroate [cytoplasm]

3605. dihydroxyacetone phosphate transport
   dihydroxyacetone phosphate [mitochondrion] => dihydroxyacetone phosphate [cytoplasm]

3606. methylglyoxal synthase
   dihydroxyacetone phosphate => methylglyoxal + phosphate  (cytoplasm)

3607. dihydroxyacetone phosphate transport, cytoplasm-ER membrane
   dihydroxyacetone phosphate [cytoplasm] => dihydroxyacetone phosphate [endoplasmic reticulum membrane]

3608. dihydroxyacetone phosphate transport, cytoplasm-ER membrane (reversible)
   dihydroxyacetone phosphate [endoplasmic reticulum membrane] => dihydroxyacetone phosphate [cytoplasm]

3609. dihydroxyacetone phosphate transport, cytoplasm-lipid particle
   dihydroxyacetone phosphate [cytoplasm] => dihydroxyacetone phosphate [lipid particle]

3610. dihydroxyacetone phosphate transport, cytoplasm-lipid particle (reversible)
   dihydroxyacetone phosphate [lipid particle] => dihydroxyacetone phosphate [cytoplasm]

3611. dihydroxyacetone phosphate transport (reversible)
   dihydroxyacetone phosphate [cytoplasm] => dihydroxyacetone phosphate [mitochondrion]

3612. dTTP uniport
   dTTP [extracellular] => dTTP [cytoplasm]

3613. dTTP uniport (reversible)
   dTTP [cytoplasm] => dTTP [extracellular]

3614. dUDP diffusion
   dUDP [cytoplasm] => dUDP [nucleus]

3615. dUDP diffusion (reversible)
   dUDP [nucleus] => dUDP [cytoplasm]

3616. farnesyl diphosphate transport
   farnesyl diphosphate [cytoplasm] => farnesyl diphosphate [mitochondrion]

3617. farnesyl diphosphate transport (reversible)
   farnesyl diphosphate [mitochondrion] => farnesyl diphosphate [cytoplasm]

3618. farnesyl diphosphate transport
   farnesyl diphosphate [cytoplasm] => farnesyl diphosphate [lipid particle]

3619. farnesyl diphosphate transport (reversible)
   farnesyl diphosphate [lipid particle] => farnesyl diphosphate [cytoplasm]

3620. fatty acid transport
   decanoate [cytoplasm] => decanoate [peroxisome]

3621. fatty acid transport (reversible)
   decanoate [peroxisome] => decanoate [cytoplasm]

3622. decanoate (n-C10:0) transport (reversible)
   decanoate [cytoplasm] => decanoate [extracellular]

3623. decanoate (n-C10:0) transport
   decanoate [extracellular] => decanoate [cytoplasm]

3624. fatty acid transport
   laurate [cytoplasm] => laurate [peroxisome]
   Genes: PXA2 [YKL188C] and PXA1 [YPL147W]

3625. fatty acid transport (reversible)
   laurate [peroxisome] => laurate [cytoplasm]
   Genes: PXA2 [YKL188C] and PXA1 [YPL147W]

3626. laurate transport, cytoplasm-ER membrane
   laurate [cytoplasm] => laurate [endoplasmic reticulum membrane]

3627. laurate transport, ER membrane-lipid particle
   laurate [endoplasmic reticulum membrane] => laurate [lipid particle]

3628. laurate transport, ER membrane-lipid particle (reversible)
   laurate [lipid particle] => laurate [endoplasmic reticulum membrane]

3629. laurate transport, cytoplasm-ER membrane (reversible)
   laurate [endoplasmic reticulum membrane] => laurate [cytoplasm]

3630. laurate (n-C12:0) transport (reversible)
   laurate [cytoplasm] => laurate [extracellular]

3631. laurate (n-C12:0) transport
   laurate [extracellular] => laurate [cytoplasm]

3632. fatty acid transport
   myristate [cytoplasm] => myristate [peroxisome]
   Genes: PXA2 [YKL188C] and PXA1 [YPL147W]

3633. fatty acid transport (reversible)
   myristate [peroxisome] => myristate [cytoplasm]
   Genes: PXA2 [YKL188C] and PXA1 [YPL147W]

3634. myristate transport, cytoplasm-ER membrane
   myristate [cytoplasm] => myristate [endoplasmic reticulum membrane]

3635. myristate transport, ER membrane-lipid particle
   myristate [endoplasmic reticulum membrane] => myristate [lipid particle]

3636. myristate transport, ER membrane-lipid particle (reversible)
   myristate [lipid particle] => myristate [endoplasmic reticulum membrane]

3637. myristate transport, cytoplasm-ER membrane (reversible)
   myristate [endoplasmic reticulum membrane] => myristate [cytoplasm]

3638. myristate (n-C14:0) transport (reversible)
   myristate [cytoplasm] => myristate [extracellular]

3639. myristate (n-C14:0) transport
   myristate [extracellular] => myristate [cytoplasm]

3640. fatty acid transport
   palmitate [cytoplasm] => palmitate [peroxisome]
   Genes: PXA2 [YKL188C] and PXA1 [YPL147W]

3641. fatty acid transport (reversible)
   palmitate [peroxisome] => palmitate [cytoplasm]
   Genes: PXA2 [YKL188C] and PXA1 [YPL147W]

3642. palmitate transport, cytoplasm-ER membrane
   palmitate [cytoplasm] => palmitate [endoplasmic reticulum membrane]

3643. palmitate transport, cytoplasm-ER membrane (reversible)
   palmitate [endoplasmic reticulum membrane] => palmitate [cytoplasm]

3644. hexadecanoate (n-C16:0) transport, cytoplasm-lipid particle
   palmitate [cytoplasm] => palmitate [lipid particle]

3645. hexadecanoate (n-C16:0) transport, cytoplasm-lipid particle (reversible)
   palmitate [lipid particle] => palmitate [cytoplasm]

3646. hexadecanoate (n-C16:0) transport (reversible)
   palmitate [cytoplasm] => palmitate [extracellular]

3647. hexadecanoate (n-C16:0) transport
   palmitate [extracellular] => palmitate [cytoplasm]

3648. palmitate transport, cell envelope-cytoplasm (reversible)
   palmitate [cytoplasm] => palmitate [cell envelope]

3649. palmitate transport, cell envelope-cytoplasm
   palmitate [cell envelope] => palmitate [cytoplasm]

3650. palmitate transport, mitochondrial membrane-cytoplasm (reversible)
   palmitate [cytoplasm] => palmitate [mitochondrial membrane]

3651. palmitate transport, mitochondrial membrane-cytoplasm
   palmitate [mitochondrial membrane] => palmitate [cytoplasm]

3652. fatty acid transport
   octanoate [cytoplasm] => octanoate [peroxisome]

3653. fatty acid transport (reversible)
   octanoate [peroxisome] => octanoate [cytoplasm]

3654. octanoate (n-C8:0) transport (reversible)
   octanoate [cytoplasm] => octanoate [extracellular]

3655. octanoate (n-C8:0) transport
   octanoate [extracellular] => octanoate [cytoplasm]

3656. glycerol-3-phosphate shuttle
   glycerol 3-phosphate [cytoplasm] => glycerol 3-phosphate [mitochondrion]

3657. glycerol 3-phosphate transport, mitochondrion-mitochondrial membrane
   glycerol 3-phosphate [mitochondrion] => glycerol 3-phosphate [mitochondrial membrane]

3658. glycerol 3-phosphate transport, mitochondrion-mitochondrial membrane (reversible)
   glycerol 3-phosphate [mitochondrial membrane] => glycerol 3-phosphate [mitochondrion]

3659. glycerol-3-phosphate shuttle (reversible)
   glycerol 3-phosphate [mitochondrion] => glycerol 3-phosphate [cytoplasm]

3660. glycerol 3-phosphate transport, cytoplasm-ER membrane
   glycerol 3-phosphate [cytoplasm] => glycerol 3-phosphate [endoplasmic reticulum membrane]

3661. glycerol 3-phosphate transport, cytoplasm-ER membrane (reversible)
   glycerol 3-phosphate [endoplasmic reticulum membrane] => glycerol 3-phosphate [cytoplasm]

3662. glycerol 3-phosphate transport, cytoplasm-lipid particle
   glycerol 3-phosphate [cytoplasm] => glycerol 3-phosphate [lipid particle]

3663. glycerol 3-phosphate transport, cytoplasm-lipid particle (reversible)
   glycerol 3-phosphate [lipid particle] => glycerol 3-phosphate [cytoplasm]

3664. hydroxymethylglutaryl-CoA transport
   3-hydroxy-3-methylglutaryl-CoA [cytoplasm] => 3-hydroxy-3-methylglutaryl-CoA [mitochondrion]

3665. hydroxymethylglutaryl-CoA transport (reversible)
   3-hydroxy-3-methylglutaryl-CoA [mitochondrion] => 3-hydroxy-3-methylglutaryl-CoA [cytoplasm]

3666. hypoxanthine transport
   hypoxanthine [extracellular] => hypoxanthine [cytoplasm]

3667. hypoxanthine transport (reversible)
   hypoxanthine [cytoplasm] => hypoxanthine [extracellular]

3668. indole-3-acetaldehyde transport
   indol-3-ylacetaldehyde [cytoplasm] => indol-3-ylacetaldehyde [mitochondrion]

3669. indole-3-acetaldehyde transport (reversible)
   indol-3-ylacetaldehyde [mitochondrion] => indol-3-ylacetaldehyde [cytoplasm]

3670. indole-3-acetaldehyde transport
   indol-3-ylacetaldehyde [cytoplasm] => indol-3-ylacetaldehyde [extracellular]

3671. indole-3-acetaldehyde transport (reversible)
   indol-3-ylacetaldehyde [extracellular] => indol-3-ylacetaldehyde [cytoplasm]

3672. L-arabinitol transport
   L-arabinitol [extracellular] => L-arabinitol [cytoplasm]

3673. L-arabinitol:NAD+ 4-oxidoreductase (L-xylulose-forming), EC 1.1.1.12
   L-arabinitol + NAD => H+ + NADH + L-xylulose  (cytoplasm)

3674. L-arabinitol transport (reversible)
   L-arabinitol [cytoplasm] => L-arabinitol [extracellular]

3675. L-arabinoase transport
   L-arabinose [extracellular] => L-arabinose [cytoplasm]
   Genes: HXT7 [YDR342C] or HXT4 [YHR092C]

3676. L-arabinoase transport (reversible)
   L-arabinose [cytoplasm] => L-arabinose [extracellular]
   Genes: HXT7 [YDR342C] or HXT4 [YHR092C]

3677. L-erythro-4-hydroxyglutamate transport
   erythro-4-hydroxy-L-glutamic acid [cytoplasm] => erythro-4-hydroxy-L-glutamic acid [mitochondrion]

3678. L-erythro-4-hydroxyglutamate transport (reversible)
   erythro-4-hydroxy-L-glutamic acid [mitochondrion] => erythro-4-hydroxy-L-glutamic acid [cytoplasm]

3679. L-erythro-4-hydroxyglutamate transport
   erythro-4-hydroxy-L-glutamic acid [cytoplasm] => erythro-4-hydroxy-L-glutamic acid [peroxisome]

3680. L-erythro-4-hydroxyglutamate transport (reversible)
   erythro-4-hydroxy-L-glutamic acid [peroxisome] => erythro-4-hydroxy-L-glutamic acid [cytoplasm]

3681. L-glutamate 5-semialdehyde dehydratase
   L-glutamic 5-semialdehyde => 1-pyrroline-5-carboxylate + H+ + H2O  (cytoplasm)

3682. L-glutamate 5-semialdehyde dehydratase (reversible)
   1-pyrroline-5-carboxylate + H+ + H2O => L-glutamic 5-semialdehyde  (cytoplasm)

3683. L-homoserine transport
   L-homoserine [extracellular] => L-homoserine [cytoplasm]

3684. L-homoserine transport (reversible)
   L-homoserine [cytoplasm] => L-homoserine [extracellular]

3685. L-sorbitol transport
   L-glucitol [extracellular] => L-glucitol [cytoplasm]
   Genes: HXT15 [YDL245C] or HXT13 [YEL069C] or HXT16 [YJR158W] or HXT17 [YNR072W]

3686. L-sorbitol transport (reversible)
   L-glucitol [cytoplasm] => L-glucitol [extracellular]
   Genes: HXT15 [YDL245C] or HXT13 [YEL069C] or HXT16 [YJR158W] or HXT17 [YNR072W]

3687. mannan transport
   mannan [cytoplasm] => mannan [endoplasmic reticulum]

3688. mannan transport (reversible)
   mannan [endoplasmic reticulum] => mannan [cytoplasm]

3689. palmitoyl-CoA transport
   palmitoyl-CoA [cytoplasm] => palmitoyl-CoA [endoplasmic reticulum]

3690. palmitoyl-CoA transport (reversible)
   palmitoyl-CoA [endoplasmic reticulum] => palmitoyl-CoA [cytoplasm]

3691. palmitoyl-CoA transport, cytoplasm-ER membrane
   palmitoyl-CoA [cytoplasm] => palmitoyl-CoA [endoplasmic reticulum membrane]

3692. palmitoyl-CoA transport, cytoplasm-ER membrane (reversible)
   palmitoyl-CoA [endoplasmic reticulum membrane] => palmitoyl-CoA [cytoplasm]

3693. palmitoyl-CoA transport, cytoplasm-lipid particle
   palmitoyl-CoA [cytoplasm] => palmitoyl-CoA [lipid particle]

3694. palmitoyl-CoA transport, cytoplasm-lipid particle (reversible)
   palmitoyl-CoA [lipid particle] => palmitoyl-CoA [cytoplasm]

3695. phenylacetaldehyde transport
   phenylacetaldehyde [cytoplasm] => phenylacetaldehyde [extracellular]

3696. phenylacetaldehyde transport (reversible)
   phenylacetaldehyde [extracellular] => phenylacetaldehyde [cytoplasm]

3697. phenylacetaldehyde transport
   phenylacetaldehyde [cytoplasm] => phenylacetaldehyde [mitochondrion]

3698. phenylacetaldehyde transport (reversible)
   phenylacetaldehyde [mitochondrion] => phenylacetaldehyde [cytoplasm]

3699. protoporphyrinogen IX transport
   protoporphyrinogen [cytoplasm] => protoporphyrinogen [mitochondrion]

3700. protoporphyrinogen IX transport (reversible)
   protoporphyrinogen [mitochondrion] => protoporphyrinogen [cytoplasm]

3701. PRPP transport
   PRPP [cytoplasm] => PRPP [mitochondrion]

3702. PRPP transport (reversible)
   PRPP [mitochondrion] => PRPP [cytoplasm]

3703. pyridoxamine kinase
   ATP + pyridoxamine => ADP + H+ + pyridoxamine 5'-phosphate  (cytoplasm)

3704. pyridoxamine phosphatase
   H2O + pyridoxamine 5'-phosphate => phosphate + pyridoxamine  (cytoplasm)

3705. squalene transport
   squalene [cytoplasm] => squalene [endoplasmic reticulum]

3706. squalene transport (reversible)
   squalene [endoplasmic reticulum] => squalene [cytoplasm]

3707. squalene-2,3-epoxide transport
   (S)-2,3-epoxysqualene [endoplasmic reticulum] => (S)-2,3-epoxysqualene [cytoplasm]

3708. squalene-2,3-epoxide transport (reversible)
   (S)-2,3-epoxysqualene [cytoplasm] => (S)-2,3-epoxysqualene [endoplasmic reticulum]

3709. tryptophol transport
   tryptophol [cytoplasm] => tryptophol [extracellular]

3710. tryptophol transport (reversible)
   tryptophol [extracellular] => tryptophol [cytoplasm]

3711. tryptophol transport
   tryptophol [cytoplasm] => tryptophol [mitochondrion]

3712. tryptophol transport (reversible)
   tryptophol [mitochondrion] => tryptophol [cytoplasm]

3713. xanthine transport
   9H-xanthine [extracellular] => 9H-xanthine [cytoplasm]

3714. xanthine transport (reversible)
   9H-xanthine [cytoplasm] => 9H-xanthine [extracellular]

3715. 14-demethyllanosterol transport
   14-demethyllanosterol [extracellular] => 14-demethyllanosterol [cytoplasm]

3716. 14-demethyllanosterol transport (reversible)
   14-demethyllanosterol [cytoplasm] => 14-demethyllanosterol [extracellular]

3717. butyrate (n-C4:0) transport
   butyrate [extracellular] => butyrate [cytoplasm]
   Genes: AQR1 [YNL065W]

3718. butyrate (n-C4:0) transport, cytoplasm-peroxisome
   butyrate [cytoplasm] => butyrate [peroxisome]

3719. butyrate (n-C4:0) transport, cytoplasm-peroxisome (reversible)
   butyrate [peroxisome] => butyrate [cytoplasm]

3720. butyrate (n-C4:0) transport (reversible)
   butyrate [cytoplasm] => butyrate [extracellular]
   Genes: AQR1 [YNL065W]

3721. hexanoate (n-C6:0) transport
   hexanoate [extracellular] => hexanoate [cytoplasm]
   Genes: AQR1 [YNL065W]

3722. hexanoate (n-C6:0) transport, cytoplasm-peroxisome
   hexanoate [cytoplasm] => hexanoate [peroxisome]

3723. hexanoate (n-C6:0) transport, cytoplasm-peroxisome (reversible)
   hexanoate [peroxisome] => hexanoate [cytoplasm]

3724. hexanoate (n-C6:0) transport (reversible)
   hexanoate [cytoplasm] => hexanoate [extracellular]
   Genes: AQR1 [YNL065W]

3725. lysoPC acyltransferase (1-16:0, 2-16:1), mitochondrial membrane
   1-acylglycerophosphocholine (16:0) + palmitoleoyl-CoA(4-) => phosphatidylcholine (1-16:0, 2-16:1) + CoA  (mitochondrial membrane)

3726. phosphatidylcholine (1-16:0, 2-16:1) transport, ER membrane-mitochondrial membrane (reversible)
   phosphatidylcholine (1-16:0, 2-16:1) [mitochondrial membrane] => phosphatidylcholine (1-16:0, 2-16:1) [endoplasmic reticulum membrane]

3727. phosphatidylcholine (1-16:0, 2-16:1) transport, ER membrane-lipid particle
   phosphatidylcholine (1-16:0, 2-16:1) [endoplasmic reticulum membrane] => phosphatidylcholine (1-16:0, 2-16:1) [lipid particle]

3728. phosphatidylcholine (1-16:0, 2-16:1) transport, ER membrane-lipid particle (reversible)
   phosphatidylcholine (1-16:0, 2-16:1) [lipid particle] => phosphatidylcholine (1-16:0, 2-16:1) [endoplasmic reticulum membrane]

3729. phosphatidylcholine (1-16:0, 2-16:1) transport, ER membrane-mitochondrial membrane
   phosphatidylcholine (1-16:0, 2-16:1) [endoplasmic reticulum membrane] => phosphatidylcholine (1-16:0, 2-16:1) [mitochondrial membrane]

3730. phosphatidylcholine (1-16:0, 2-16:1) transport, ER membrane-cell envelope
   phosphatidylcholine (1-16:0, 2-16:1) [endoplasmic reticulum membrane] => phosphatidylcholine (1-16:0, 2-16:1) [cell envelope]

3731. phosphatidylcholine (1-16:0, 2-16:1) transport, ER membrane-cell envelope (reversible)
   phosphatidylcholine (1-16:0, 2-16:1) [cell envelope] => phosphatidylcholine (1-16:0, 2-16:1) [endoplasmic reticulum membrane]

3732. lysoPC acyltransferase (1-16:0, 2-18:1), mitochondrial membrane
   1-acylglycerophosphocholine (16:0) + oleoyl-CoA => phosphatidylcholine (1-16:0, 2-18:1) + CoA  (mitochondrial membrane)

3733. phosphatidylcholine (1-16:0, 2-18:1) transport, ER membrane-mitochondrial membrane (reversible)
   phosphatidylcholine (1-16:0, 2-18:1) [mitochondrial membrane] => phosphatidylcholine (1-16:0, 2-18:1) [endoplasmic reticulum membrane]

3734. phosphatidylcholine (1-16:0, 2-18:1) transport, ER membrane-lipid particle
   phosphatidylcholine (1-16:0, 2-18:1) [endoplasmic reticulum membrane] => phosphatidylcholine (1-16:0, 2-18:1) [lipid particle]

3735. phosphatidylcholine (1-16:0, 2-18:1) transport, ER membrane-lipid particle (reversible)
   phosphatidylcholine (1-16:0, 2-18:1) [lipid particle] => phosphatidylcholine (1-16:0, 2-18:1) [endoplasmic reticulum membrane]

3736. phosphatidylcholine (1-16:0, 2-18:1) transport, ER membrane-mitochondrial membrane
   phosphatidylcholine (1-16:0, 2-18:1) [endoplasmic reticulum membrane] => phosphatidylcholine (1-16:0, 2-18:1) [mitochondrial membrane]

3737. phosphatidylcholine (1-16:0, 2-18:1) transport, ER membrane-cell envelope
   phosphatidylcholine (1-16:0, 2-18:1) [endoplasmic reticulum membrane] => phosphatidylcholine (1-16:0, 2-18:1) [cell envelope]